Aromatic Compound degradation in an organism or community that the file does not name
Subsystem of Cola (uditakankananonononono/mega27-02-virtual-cell), a genome-scale metabolic model of an organism or community that the file does not name. It holds 11 reactions and 2 genes.
The model file names no subsystems; reactions are grouped by the subsystem or pathway that their identifiers have in BiGG, VMH, KEGG or MetaCyc, so a group may be only a fragment of its pathway.

- ATP + Benzoate + CoA + 4 H+ -> AMP + Benzoyl-CoA + Diphosphate in the cytosol. Benzoate CoA ligase (EC 6.2.1.25), no gene assigned.
- Benzoate + 4 H+ + Succinyl-CoA <-> Benzoyl-CoA + Succinate in the cytosol. Succinyl:benzoate CoA transferase, encoded by Echvi_2440.
- Benzylsuccinate + Succinyl-CoA <-> Benzylsuccinyl-CoA + Succinate in the cytosol. Benzylsuccinate CoA-transferase (EC 2.8.3.15), no gene assigned.
- Benzylsuccinyl-CoA + FAD <-> FADH2 + E-Phenylitaconyl-CoA in the cytosol. Benzylsuccinyl-CoA dehydrogenase, no gene assigned.
- H2O + E-Phenylitaconyl-CoA <-> (Hydroxymethylphenyl)succinyl-CoA in the cytosol. Phenylitaconyl-CoA hydratase (EC 4.2.1.-), no gene assigned.
- (Hydroxymethylphenyl)succinyl-CoA + NAD+ <-> H+ + NADH + O-Succinylbenzoyl-CoA in the cytosol. 2-[hydroxy(phenyl)methyl]-succinyl-CoA dehydrogenase, encoded by Echvi_1572.
- 4-Hydroxybenzoate + Succinyl-CoA <-> 4 hydroxybenoyl CoA + Succinate in the cytosol. Succinyl:4-hydroxybenzoate CoA transferase, encoded by Echvi_2440.
- 4-Hydroxybenzoate + ATP + CoA -> 4 hydroxybenoyl CoA + AMP + Diphosphate in the cytosol. 4-hydroxybenzoate--coenzyme A ligase (EC 6.2.1.27), no gene assigned.
- Benzyl alcohol + NAD+ <-> Benzaldehyde + H+ + NADH in the cytosol. Benzyl alcohol dehydrogenase (EC 1.1.1.1, 1.1.1.21, 1.1.1.90), no gene assigned.
- Fumarate + Toluene <-> Benzylsuccinate in the cytosol. Benzylsuccinate synthase (EC 4.1.99.11), no gene assigned.
- 4-Hydroxy-benzyl alcohol [periplasm] + Menaquinone 8 [cytosol] -> 4-Hydroxybenzaldehyde [periplasm] + Menaquinol 8 [cytosol]. P-cresol methylhydroxylase / 4-hydroxybenzyl alcohol dehydrogenase(membrane bound, enzyme), no gene assigned.

Genes: Echvi_1572, Echvi_2440